One subsystem of AGORA 1.03 Prevotella stercorea DSM 18206, a genome-scale metabolic model of Prevotella stercorea DSM 18206: 5 reactions and 6 genes.

1. b-galactosidase, EC 3.2.1.108, 3.2.1.23
   H2O + Lactose → D-Galactose + D-glucose  (cytosol)
   Genes: g.23116.CDS.2315 or g.23116.CDS.537 or g.23116.CDS.743 or g.23116.CDS.1725

2. Galactokinase
   ATP + D-Galactose → ADP + (2R,3R,4S,5R,6R)-3,4,5-trihydroxy-6-(hydroxymethyl)oxan-2-yl phosphate + H+  (cytosol)
   Genes: g.23116.CDS.1178

3. UDPglucose-Hexose-1-Phosphate Uridylyltransferase, EC 2.7.7.12
   (2R,3R,4S,5R,6R)-3,4,5-trihydroxy-6-(hydroxymethyl)oxan-2-yl phosphate + UDPglucose ⇌ D-Glucose 1-phosphate + UDP-D-galactose(2-)  (cytosol)

4. UTP-Glucose-1-Phosphate Uridylyltransferase
   D-Glucose 1-phosphate + H+ + UTP ⇌ Diphosphate + UDPglucose  (cytosol)

5. UDPglucose 4-Epimerase, EC 5.1.3.2
   UDPglucose ⇌ UDP-D-galactose(2-)  (cytosol)
   Genes: g.23116.CDS.1288

Subsystem: Galactose metabolism